iJDZ836 (Fxe/biomodels): genome-scale metabolic model of Neurospora crassa OR74A
File iJDZ836.xml in the GitHub repository Fxe/biomodels.

The model has 1470 reactions, 999 metabolites and 827 genes. Metabolites by compartment: cytosol 700, extracellular space 138, glyoxysome 78, mitochondrial lumen 64, nuclear lumen 11, vacuolar lumen 6, periplasmic space (sensu Fungi) 2.
The model file names no subsystems; reactions are grouped by the subsystem or pathway that their identifiers have in BiGG, VMH, KEGG or MetaCyc, so a group may be only a fragment of its pathway.

Subsystems (reactions, genes):
- Reactions with no subsystem: 1100, 658
- Transport: 268, 171
- Exchange and demand reactions: 102, 0

Biomass reaction FullBiomassComposition: 48 ATP + 0.35 Carbohydrates-bm + 0.01 Deoxynucleotides-bm + FADH2 + 0.1082 Lipids-bm + 0.46 POLYPEPTIDE-bm + 0.06 Ribonucleotides-bm + 0.00335 SPHINGOLIPIDS-bm + 0.0084 Secondary-Metabolites-bm + 48 H2O => 48 ADP + FAD + 48 phosphate

Biomass reaction biomass: 48 ATP + 0.35 Carbohydrates-bm + 0.01 Deoxynucleotides-bm + FADH2 + 0.1116 Lipids-bm + 0.46 POLYPEPTIDE-bm + 0.06 Ribonucleotides-bm + 0.0084 Sterols-bm + 48 H2O => 48 ADP + FAD + 48 phosphate